Cardiolipin Biosynthesis CL(a-15:0/i-17:0/18:0/18:2(9Z,11Z)) (SMP0454350)

Organism: Homo sapiens
Category: Metabolite Pathway / Metabolic

Summary
Cardiolipin (CL) is an important component of the inner mitochondrial membrane where it constitutes about 20% of the total lipid composition. It is essential for the optimal function of numerous enzymes that are involved in mitochondrial energy metabolism (Wikipedia). Cardiolipin biosynthesis occurs mainly in the mitochondria, but there also exists an alternative synthesis route for CDP-diacylglycerol that takes place in the endoplasmic reticulum. This second route may supplement this pathway. All membrane-localized enzymes are coloured dark green in the image. First, dihydroxyacetone phosphate (or glycerone phosphate) from glycolysis is used by the cytosolic enzyme glycerol-3-phosphate dehydrogenase [NAD(+)] to synthesize sn-glycerol 3-phosphate. Second, the mitochondrial outer membrane enzyme glycerol-3-phosphate acyltransferase esterifies an acyl-group to the sn-1 position of sn-glycerol 3-phosphate to form 1-acyl-sn-glycerol 3-phosphate (lysophosphatidic acid or LPA). Third, the enzyme 1-acyl-sn-glycerol-3-phosphate acyltransferase converts LPA into phosphatidic acid (PA or 1,2-diacyl-sn-glycerol 3-phosphate) by esterifying an acyl-group to the sn-2 position of the glycerol backbone. PA is then transferred to the inner mitochondrial membrane to continue cardiolipin synthesis. Fourth, magnesium-dependent phosphatidate cytidylyltransferase catalyzes the conversion of PA into CDP-diacylglycerol. Fifth, CDP-diacylglycerol--glycerol-3-phosphate 3-phosphatidyltransferase synthesizes phosphatidylglycerophosphate (PGP). Sixth, phosphatidylglycerophosphatase and protein-tyrosine phosphatase dephosphorylates PGP to form phosphatidylglycerol (PG). Last, cardiolipin synthase catalyzes the synthesis of cardiolipin by transferring a phosphatidyl group from a second CDP-diacylglycerol to PG. It requires a divalent metal cation cofactor.

Proteins
Glycerol-3-phosphate dehydrogenase [NAD(+)], cytoplasmic (GPD1, P21695); 1-Acyl-sn-glycerol-3-phosphate acyltransferase epsilon (AGPAT5, Q9NUQ2); Phosphatidate cytidylyltransferase 2 (CDS2, O95674); CDP-diacylglycerol--glycerol-3-phosphate 3-phosphatidyltransferase, mitochondrial (PGS1, Q32NB8); Phosphatidylglycerophosphatase and protein-tyrosine phosphatase 1 (PTPMT1, Q8WUK0); Cardiolipin synthase (CRLS1, Q9UJA2); Glycerol-3-phosphate acyltransferase

Genes in the diagram
GPAM

Metabolites
Anteisopentadecanoyl-CoA; CDP-DG(a-15:0/i-17:0); Coenzyme A; Cytidine monophosphate; Cytidine triphosphate; Dihydroxyacetone phosphate; Glycerol 3-phosphate; Hydrogen Ion; Isoheptadecanoyl-CoA; NAD; NADH; PG(16:0/16:0); Phosphate; Pyrophosphate; Water

Reactions among these elements
1. Dihydroxyacetone phosphate + NADH => Glycerol 3-phosphate + NAD; catalyst: Glycerol-3-phosphate dehydrogenase [NAD(+)], cytoplasmic (GPD1)

References
PMID 16678169, PMID 21173190, PMID 22409430, PMID 16460752, PMID 24549054, PMID 7772607, PMID 14702039, PMID 17974005